One subsystem of AGORA2 Clostridium sp SY8519, a genome-scale metabolic model of Clostridium sp SY8519, version 2.01: 5 reactions and 7 genes.

1. Erythrose 4-phosphate dehydrogenase, EC 1.2.1.72
   D-Erythrose 4-phosphate + Water + Nicotinamide adenine dinucleotide <=> 4-Phospho-D-erythronate + 2 proton + Nicotinamide adenine dinucleotide - reduced  (cytosol)
   Genes: 1042156.4.2034.peg or 1042156.4.2583.peg
   MetaNetX MNXR1822

2. Erythronate 4-phosphate (4per) dehydrogenase, EC 1.1.1.290
   4-Phospho-D-erythronate + Nicotinamide adenine dinucleotide <=> proton + Nicotinamide adenine dinucleotide - reduced + 2-Oxo-3-hydroxy-4-phosphobutanoate  (cytosol)
   Genes: 1042156.4.2280_4.peg or 1042156.4.391_4.peg or 1042156.4.506_4.peg
   MetaNetX MNXR4160

3. O-Phospho-4-hydroxy-L-threonine:2-oxoglutarate aminotransferase, EC 2.6.1.52
   L-glutamate + 2-Oxo-3-hydroxy-4-phosphobutanoate <=> 2-Oxoglutarate + O-Phospho-4-hydroxy-L-threonine  (cytosol)
   Genes: 1042156.4.2279.peg
   MetaNetX MNXR32039

4. 4-Hydroxy-L-threonine synthase, EC 4.2.3.1
   Water + O-Phospho-4-hydroxy-L-threonine => 4-Hydroxy-L-threonine + hydrogenphosphate  (cytosol)
   Genes: 1042156.7.peg.2533
   MetaNetX MNXR239

5. Pyridoxal Kinase, EC 2.7.1.35
   ATP + Pyridoxal => ADP + proton + Pyridoxal 5-phosphate  (cytosol)
   Rhea 10227; KEGG R00174; MetaNetX MNXR103361

Genes: 1042156.7.peg.2533, 1042156.4.2034.peg, 1042156.4.2583.peg, 1042156.4.2279.peg, 1042156.4.2280_4.peg, 1042156.4.391_4.peg, 1042156.4.506_4.peg

Subsystem: Vitamin B6 metabolism